One subsystem of 380_genome (pavan-kumar-s/community_modelling), a genome-scale metabolic model of an organism or community that the file does not name: 12 reactions and 9 genes.

1. Acetyl-CoA carbon-dioxide ligase, EC 2.1.3.15
   Acetyl-CoA + carboxybiotin -> Malonyl-CoA + BIOT  (cytosol)
   Genes: NODE_6_228429_229202 and NODE_6_227499_228347

2. Malonyl-CoA:[acyl-carrier-protein] S-malonyltransferase, EC 2.3.1.39
   Malonyl-CoA + ACP -> CoA + Malonyl-acyl-carrierprotein-  (cytosol)
   Genes: NODE_2_308387_309877 or NODE_2_112992_112093 or NODE_6_221969_222883

3. Octanoyl-[acyl-carrier protein]:malonyl-[acyl-carrier-protein] C-acyltransferase (decarboxylating), EC 2.3.1.179, 2.3.1.41
   H+ + Octanoyl-ACP + Malonyl-acyl-carrierprotein- -> CO2 + 3-oxodecanoyl-acp + ACP  (cytosol)
   Genes: NODE_2_308387_309877 or NODE_2_112992_112093 or NODE_6_223639_224862 or NODE_6_219648_220580

4. acetyl-CoA:[acyl-carrier-protein] S-acetyltransferase, EC 2.3.1.38
   Acetyl-CoA + ACP <-> CoA + Acetyl-ACP  (cytosol)
   Genes: (NODE_2_308387_309877 or NODE_2_112992_112093 or NODE_6_219639_220598) and NODE_7_270458_276478

5. Acyl-[acyl-carrier-protein]:malonyl-[acyl-carrier-protein] C-acyltransferase (decarboxylating), EC 2.3.1.179, 2.3.1.41
   H+ + Malonyl-acyl-carrierprotein- + Acetyl-ACP -> CO2 + Acetoacetyl-ACP + ACP  (cytosol)
   Genes: NODE_2_308387_309877 or NODE_2_112992_112093 or NODE_6_223639_224862 or NODE_6_219648_220580

6. Tetradecanoyl-[acyl-carrier protein]:malonyl-[acyl-carrier-protein] C-acyltransferase (decarboxylating), EC 2.3.1.179, 2.3.1.41
   H+ + Myristoyl-ACP + Malonyl-acyl-carrierprotein- -> CO2 + 3-oxohexadecanoyl-acp + ACP  (cytosol)
   Genes: NODE_2_308387_309877 or NODE_2_112992_112093 or NODE_6_223639_224862 or NODE_6_219648_220580

7. dodecanoyl-[acyl-carrier-protein]:malonyl-[acyl-carrier-protein] C-acyltransferase (decarboxylating), EC 2.3.1.179, 2.3.1.41
   H+ + Dodecanoyl-ACP + Malonyl-acyl-carrierprotein- -> CO2 + 3-oxotetradecanoyl-acp + ACP  (cytosol)
   Genes: NODE_2_308387_309877 or NODE_2_112992_112093 or NODE_6_223639_224862 or NODE_6_219648_220580

8. butyryl-[acyl-carrier protein]:malonyl-[acyl-carrier-protein] C-acyltransferase (decarboxylating), EC 2.3.1.179, 2.3.1.41
   H+ + Butyryl-ACP + Malonyl-acyl-carrierprotein- -> CO2 + 3-Oxohexanoyl-[acp] + ACP  (cytosol)
   Genes: NODE_2_308387_309877 or NODE_2_112992_112093 or NODE_6_223639_224862 or NODE_6_219648_220580

9. Decanoyl-[acyl-carrier protein]:malonyl-[acyl-carrier-protein] C-acyltransferase (decarboxylating), EC 2.3.1.179, 2.3.1.41
   H+ + Decanoyl-ACP + Malonyl-acyl-carrierprotein- -> CO2 + 3-oxododecanoyl-acp + ACP  (cytosol)
   Genes: NODE_2_308387_309877 or NODE_2_112992_112093 or NODE_6_223639_224862 or NODE_6_219648_220580

10. hexanoyl-[acyl-carrier protein]:malonyl-[acyl-carrier-protein] C-acyltransferase (decarboxylating), EC 2.3.1.179, 2.3.1.41
   H+ + Hexanoyl-ACP + Malonyl-acyl-carrierprotein- -> CO2 + 3-oxooctanoyl-acp + ACP  (cytosol)
   Genes: NODE_2_308387_309877 or NODE_2_112992_112093 or NODE_6_223639_224862 or NODE_6_219648_220580

11. beta-ketoacyl-ACP synthase (2), EC 2.3.1.180
   H+ + Acetyl-CoA + Malonyl-acyl-carrierprotein- -> CO2 + CoA + Acetoacetyl-ACP  (cytosol)
   Genes: NODE_6_219648_220580

12. Acetyl-CoA:carbon-dioxide ligase (ADP-forming), EC 2.1.3.15
   Acetyl-CoA + Carboxybiotin-carboxyl-carrier protein -> Malonyl-CoA + Holo-[carboxylase]  (cytosol)
   Genes: NODE_6_228429_229202 and NODE_6_227499_228347

Genes: NODE_6_228429_229202, NODE_6_227499_228347, NODE_2_308387_309877, NODE_2_112992_112093, NODE_6_223639_224862, NODE_6_219648_220580, NODE_6_219639_220598, NODE_7_270458_276478, NODE_6_221969_222883

Subsystem: fatty acid biosynthesis initiation I